Vitamin B6 metabolism - Synechococcus sp. LA31
KEGG pathway synl00750
Organism: Synechococcus sp. LA31 (Prokaryotes > Bacteria > Cyanobacteriota > Synechococcus)
Projected from a reference pathway through KEGG orthologs, so not all of it need apply to this organism.
Only part of this genome's gene assignments is listed here.
Class: Metabolism > Metabolism of cofactors and vitamins

## Pyridoxal phosphate biosynthesis, erythrose-4P => pyridoxal-P (module M00124, partly present)
1) D-Erythrose 4-phosphate <=> 4-Phospho-D-erythronate. Reaction R01825.
2) 4-Phospho-D-erythronate <=> 2-Oxo-3-hydroxy-4-phosphobutanoate. Reaction R04210.
3) 2-Oxo-3-hydroxy-4-phosphobutanoate <=> O-Phospho-4-hydroxy-L-threonine. Reaction R05085.
4) O-Phospho-4-hydroxy-L-threonine => 2-Amino-3-oxo-4-phosphonooxybutyrate. O-Phospho-4-hydroxy-L-threonine + NAD+ <=> 2-Amino-3-oxo-4-phosphonooxybutyrate + NADH + H+ (R05681, EC 1.1.1.262). Catalysed by 4-hydroxythreonine-4-phosphate dehydrogenase: pdxA (KJJ24_11780).
5) 2-Amino-3-oxo-4-phosphonooxybutyrate => 3-Amino-2-oxopropyl phosphate. 2-Amino-3-oxo-4-phosphonooxybutyrate <=> 3-Amino-2-oxopropyl phosphate + CO2 (R07406, EC 1.1.1.262). Catalysed by 4-hydroxythreonine-4-phosphate dehydrogenase: pdxA.
6) 3-Amino-2-oxopropyl phosphate => Pyridoxine phosphate. 3-Amino-2-oxopropyl phosphate + 1-Deoxy-D-xylulose 5-phosphate <=> Pyridoxine phosphate + Orthophosphate + 2 H2O (R05838, EC 2.6.99.2). Catalysed by pyridoxine 5-phosphate synthase: KJJ24_06875.
7) Pyridoxine phosphate => Pyridoxal phosphate. Pyridoxine phosphate + Oxygen <=> Hydrogen peroxide + Pyridoxal phosphate (R00278, EC 1.4.3.5). Catalysed by pyridoxamine 5'-phosphate oxidase: KJJ24_01240.

## Further reactions
- O-Phospho-4-hydroxy-L-threonine => 4-Hydroxy-L-threonine. O-Phospho-4-hydroxy-L-threonine + H2O <=> 4-Hydroxy-L-threonine + Orthophosphate (R05086, EC 4.2.3.1). Catalysed by threonine synthase: KJJ24_05330, KJJ24_11620.
- Pyridoxine <=> Pyridoxal. Pyridoxine + NADP+ <=> Pyridoxal + NADPH + H+ (R01708, EC 1.1.1.65). Catalysed by pyridoxine 4-dehydrogenase: KJJ24_09575.
- Pyridoxine <=> Pyridoxal. Pyridoxine + Oxygen <=> Pyridoxal + Hydrogen peroxide (R01711, EC 1.4.3.5). Catalysed by pyridoxamine 5'-phosphate oxidase: KJJ24_01240.
- Pyridoxamine phosphate => Pyridoxal phosphate. Pyridoxamine phosphate + H2O + Oxygen <=> Pyridoxal phosphate + Ammonia + Hydrogen peroxide (R00277, EC 1.4.3.5). Catalysed by pyridoxamine 5'-phosphate oxidase: KJJ24_01240.
- Pyridoxamine <=> Pyridoxal. Pyridoxamine + H2O + Oxygen <=> Pyridoxal + Ammonia + Hydrogen peroxide (R01710, EC 1.4.3.5). Catalysed by pyridoxamine 5'-phosphate oxidase: KJJ24_01240.
